One subsystem of 1496.5982.PATRIC.KEGGprot.bhi (csbl/cdifficile_diet_interactions), a genome-scale metabolic model of an organism or community that the file does not name: 15 reactions and 14 genes.
The model file names no subsystems; reactions are grouped by the subsystem or pathway that their identifiers have in BiGG, VMH, KEGG or MetaCyc, so a group may be only a fragment of its pathway.
The model names genes by KEGG entries, such as cdc:CD196_1994. These are probably homologs, not this organism's own genes.

- 2-C-methyl-D-erythritol4-phosphate + NADP ⇌ 1-deoxy-D-xylulose5-phosphate + NADPH + H+ in the cytosol. 1-Deoxy-D-xylulose-5-phosphate isomeroreductase (EC 1.1.1.267), encoded by cdc:CD196_1994 or psim:KR76_10670.
- 2-C-methyl-D-erythritol2-4-cyclodiphosphate + CMP → 2-phospho-4--cytidine5-diphospho-2-C-methyl-D-erythritol in the cytosol. 2-C-methyl-D-erythritol 2,4-cyclodiphosphate synthase (EC 4.6.1.12), encoded by cdf:CD630_00480.
- 4--cytidine5-diphospho-2-C-methyl-D-erythritol + ATP ⇌ ADP + H+ + 2-phospho-4--cytidine5-diphospho-2-C-methyl-D-erythritol in the cytosol. Cdp-Me Kinase (EC 2.7.1.148), encoded by cdf:CD630_35660.
- 2 H+ + 2-C-methyl-D-erythritol2-4-cyclodiphosphate + 2 Reducedferredoxin ⇌ H2O + 1-Hydroxy-2-methyl-2-butenyl 4-diphosphate + 2 Oxidizedferredoxin in the cytosol. (E)-4-hydroxy-3-methylbut-2-en-1-yl-diphosphate:oxidized ferredoxin (EC 1.17.7.1), encoded by cdf:CD630_21280.
- 1-Hydroxy-2-methyl-2-butenyl 4-diphosphate + NADH + H+ → DMAPP + H2O + NAD in the cytosol. (E)-4-hydroxy-3-methylbut-2-en-1-yl diphosphate reductase (EC 1.17.1.2), encoded by tfr:BR63_04245 or sth:STH1670 or cdf:CD630_18180.
- Isopentenyldiphosphate ⇌ DMAPP in the cytosol. Isopentenylpyrophosphate Isomerase (EC 5.3.3.2), encoded by mcol:MCOLE_v1c04920.
- Isopentenyldiphosphate + DMAPP → PPi + H+ + Geranyldiphosphate in the cytosol. (2E,6E)-farnesyl diphosphate synthetase (EC 2.5.1.1), encoded by cdf:CD630_12050.
- Geranyldiphosphate + Isopentenyldiphosphate → Farnesyldiphosphate + PPi + H+ in the cytosol. (2E,6E)-farnesyl diphosphate synthase (EC 2.5.1.10), encoded by cdf:CD630_12050.
- Isopentenyldiphosphate + Farnesyldiphosphate → PPi + H+ + Geranylgeranyl diphosphate in the cytosol. Trans,Trans-Farnesyl-Diphosphate:Isopentenyl-Diphosphate Farnesyltranstransferase (EC 2.5.1.29), encoded by cdf:CD630_12050.
- 4 Isopentenyldiphosphate + Farnesyldiphosphate → all-trans-Heptaprenyl diphosphate + 4 PPi + 4 H+ in the cytosol. Heppp Synthase (EC 2.5.1.30), encoded by cdf:CD630_32720 or sth:STH903.
- NADPH + H+ + 1-Hydroxy-2-methyl-2-butenyl 4-diphosphate → Isopentenyldiphosphate + H2O + NADP in the cytosol. (E)-4-hydroxy-3-methylbut-2-en-1-yl diphosphate reductase (EC 1.17.1.2), encoded by tfr:BR63_04245 or sth:STH1670 or cdf:CD630_18180.
- trans,trans,cis-Geranylgeranyl diphosphate + 7 Isopentenyldiphosphate → 7 PPi + 7 H+ + Bactoprenyl diphosphate in the cytosol. Di-Trans,Poly-Cis-Decaprenyl-Diphosphate:Isopentenyl-Diphosphate (EC 2.5.1.31), encoded by cdf:CD630_27620 or cdf:CD630_21360.
- Mevalonic acid + 2 NAD + CoA ⇌ HMG-CoA + 2 NADH + 2 H+ in the cytosol. (R)-Mevalonate:NAD+ oxidoreductase (CoA-acetylating) (EC 1.1.1.88), no gene assigned.
- ATP + H+ + 5-phosphomevalonate ⇌ ADP + 5-diphosphomevalonate in the cytosol. ATP:(R)-5-phosphomevalonate phosphotransferase (EC 2.7.4.2), no gene assigned.
- 5-diphosphomevalonate + ATP → Isopentenyldiphosphate + ADP + Phosphate + CO2 in the cytosol. Atp:(R)-5-Diphosphomevalonate Carboxy-Lyase (Adding Atp; Isopentenyl-Diphosphate-Forming) (EC 4.1.1.33), no gene assigned.

Subsystem: Terpenoid backbone biosynthesis